Phenylalanine metabolism in Saccharomyces cerevisiae S288C
Subsystem of The Consensus Genome-Scale Metabolic Model of Yeast (hongzhonglu/digital_cell_course), a genome-scale metabolic model of Saccharomyces cerevisiae S288C. It holds 6 reactions and 10 genes.

1. aldehyde dehydrogenase (2-phenylethanol, NAD), EC 1.1.1.1
   H+ + NADH + phenylacetaldehyde -> 2-phenylethanol + NAD  (mitochondrion)
   Genes: ADH4 or ADH3
   Evidence: PMID 12499363
   KEGG R02611; MetaNetX MNXR95722

2. phenylpyruvate decarboxylase, EC 4.1.1.43
   H+ + keto-phenylpyruvate -> CO2 + phenylacetaldehyde  (cytoplasm)
   Genes: ARO10
   Evidence: PMID 12902239
   KEGG R01377; MetaNetX MNXR125761
   Note: MetaNetX ID curated (PR #220)

3. aldehyde dehydrogenase (2-phenylethanol, NAD), EC 1.1.1.-, 1.1.1.1, 1.1.1.284
   H+ + NADH + phenylacetaldehyde -> 2-phenylethanol + NAD  (cytoplasm)
   Genes: ADH5 or SFA1 or ADH1
   Evidence: PMID 12702265
   KEGG R02611; MetaNetX MNXR95722

4. aldehyde dehydrogenase (2-phenylethanol, NADP), EC 1.1.1.2
   H+ + NADPH + phenylacetaldehyde -> 2-phenylethanol + NADP(+)  (cytoplasm)
   Genes: ADH7 or ADH6
   Evidence: PMID 11742541, 12423374
   MetaNetX MNXR95723

5. aldehyde dehydrogenase (phenylacetaldehyde, NAD), EC 1.2.1.3
   H2O + NAD + phenylacetaldehyde -> 2 H+ + NADH + phenylacetic acid  (cytoplasm)
   Genes: ALD3 or ALD2
   Evidence: PMID 8801420
   KEGG R02536; MetaNetX MNXR95743

6. R06790
   H+ + phenylacetic acid -> 4-hydroxyphenyl acetate  (cytoplasm)
   KEGG R06790; MetaNetX MNXR139469
   Note: metabolites observed in metabolomics data (PR #156) | MetaNetX ID curated (PR #220)

Genes: ADH5, SFA1, ADH1, ADH4, ADH3, ADH7, ADH6, ALD3, ALD2, ARO10